Pathway: Terpenoid backbone biosynthesis - Microbacterium sp. che218
KEGG pathway micm00900
Organism: Microbacterium sp. che218 (Prokaryotes > Bacteria > Actinomycetota > Microbacterium)
Derived from the reference map by orthology, which does not show that the pathway is active here.
Only part of this genome's gene assignments is listed here.
Class: Metabolism > Metabolism of terpenoids and polyketides

C5 isoprenoid biosynthesis, non-mevalonate pathway (module M00096, complete in this genome):
1. D-Glyceraldehyde 3-phosphate + Pyruvate <=> 1-Deoxy-D-xylulose 5-phosphate. Pyruvate + D-Glyceraldehyde 3-phosphate <=> 1-Deoxy-D-xylulose 5-phosphate + CO2 (R05636, EC 2.2.1.7). Catalysed by 1-deoxy-D-xylulose-5-phosphate synthase: dxs (CHE218_05180).
2. 1-Deoxy-D-xylulose 5-phosphate => 2-C-Methyl-D-erythritol 4-phosphate. 2-C-Methyl-D-erythritol 4-phosphate + NADP+ <=> 1-Deoxy-D-xylulose 5-phosphate + NADPH + H+ (R05688, EC 1.1.1.267). Catalysed by 1-deoxy-D-xylulose-5-phosphate reductoisomerase: dxr (CHE218_10930).
3. 2-C-Methyl-D-erythritol 4-phosphate => 4-(Cytidine 5'-diphospho)-2-C-methyl-D-erythritol. Reaction R05633.
4. 4-(Cytidine 5'-diphospho)-2-C-methyl-D-erythritol => 2-Phospho-4-(cytidine 5'-diphospho)-2-C-methyl-D-erythritol. Reaction R05634.
5. 2-Phospho-4-(cytidine 5'-diphospho)-2-C-methyl-D-erythritol => 2-C-Methyl-D-erythritol 2,4-cyclodiphosphate. Reaction R05637.
6. 2-C-Methyl-D-erythritol 2,4-cyclodiphosphate => 1-Hydroxy-2-methyl-2-butenyl 4-diphosphate. 2-C-Methyl-D-erythritol 2,4-cyclodiphosphate + 2 Reduced ferredoxin <=> 1-Hydroxy-2-methyl-2-butenyl 4-diphosphate + H2O + 2 Oxidized ferredoxin (R08689, EC 1.17.7.1). Catalysed by (E)-4-hydroxy-3-methylbut-2-enyl-diphosphate synthase: ispG (CHE218_10890). Alternatively: 1-Hydroxy-2-methyl-2-butenyl 4-diphosphate + H2O + Oxidized flavodoxin <=> 2-C-Methyl-D-erythritol 2,4-cyclodiphosphate + Reduced flavodoxin (R10859, EC 1.17.7.3). Catalysed by (E)-4-hydroxy-3-methylbut-2-enyl-diphosphate synthase: ispG.
7. 1-Hydroxy-2-methyl-2-butenyl 4-diphosphate => Isopentenyl diphosphate. Reaction R05884.
8. Isopentenyl diphosphate <=> Dimethylallyl diphosphate (R01123, EC 5.3.3.2). Catalysed by isopentenyl-diphosphate Delta-isomerase: idi (CHE218_01490).

Further reactions:
  trans,trans-Farnesyl diphosphate => di-trans,poly-cis-Undecaprenyl diphosphate. trans,trans-Farnesyl diphosphate + 8 Isopentenyl diphosphate <=> di-trans,poly-cis-Undecaprenyl diphosphate + 8 Diphosphate (R06447, EC 2.5.1.31). Catalysed by undecaprenyl diphosphate synthase: CHE218_04420.

Modules complete in this genome:
  C5 isoprenoid biosynthesis, non-mevalonate pathway (M00096)
